methylerythritol phosphate pathway II in Bacteroides caecimuris
Subsystem of I48 (AGStecher/OMM12-Resource), a genome-scale metabolic model of Bacteroides caecimuris. It holds 13 reactions and 8 genes.

1. CTP: 2-C-Methyl-D-erythritol 4-phosphate cytidylyltransferase (rxn03907_c0), EC 2.7.7.60
   CTP + 2-C-methyl-D-erythritol4-phosphate <=> PPi + 4--cytidine5-diphospho-2-C-methyl-D-erythritol  (cytosol)
   Genes: QQR18739_1

2. ATP:4-(Cytidine 5'-diphospho)-2-C-methyl-D-erythritol 2-phosphotransferase (rxn03908_c0), EC 2.7.1.148
   ATP + 4--cytidine5-diphospho-2-C-methyl-D-erythritol => H+ + ADP + 2-phospho-4--cytidine5-diphospho-2-C-methyl-D-erythritol  (cytosol)
   Genes: QQR17305_1

3. 2-Phospho-4-(cytidine 5'-diphospho)-2-C-methyl-D-erythritol CMP-lyase (cyclizing) (rxn03910_c0), EC 4.6.1.12
   2-phospho-4--cytidine5-diphospho-2-C-methyl-D-erythritol => CMP + 2-C-methyl-D-erythritol2-4-cyclodiphosphate  (cytosol)
   Genes: QQR18770_1

4. (E)-4-hydroxy-3-methylbut-2-en-1-yl-diphosphate:protein-disulfide (rxn06991_c0), EC 1.17.7.1, 1.17.4.3
   2-C-methyl-D-erythritol2-4-cyclodiphosphate + Protein dithiol => H2O + 1-Hydroxy-2-methyl-2-butenyl 4-diphosphate + Protein disulfide  (cytosol)
   Genes: QQR16256_1

5. isopentenyl-diphosphate:NAD(P)+ oxidoreductase (rxn04113_c0), EC 1.17.7.4, 1.17.1.2
   H+ + NADPH + 1-Hydroxy-2-methyl-2-butenyl 4-diphosphate => H2O + NADP + Isopentenyldiphosphate  (cytosol)
   Genes: QQR16651_1

6. Isopentenyl-diphosphate delta3-delta2-isomerase (rxn00830_c0), EC 5.3.3.2
   Isopentenyldiphosphate <=> DMAPP  (cytosol)

7. 1-hydroxy-2-methyl-2-(E)-butenyl 4-diphosphate reductase (dmpp) (rxn08352_c0), EC 1.17.7.4, 1.17.1.2
   H2O + NAD + DMAPP => H+ + NADH + 1-Hydroxy-2-methyl-2-butenyl 4-diphosphate  (cytosol)
   Genes: QQR16651_1

8. dimethyallyl diphosphate:NADP+ oxidoreductase (rxn04996_c0), EC 1.17.7.4, 1.17.1.2
   H+ + NADPH + 1-Hydroxy-2-methyl-2-butenyl 4-diphosphate => H2O + NADP + DMAPP  (cytosol)
   Genes: QQR16651_1

9. isopentenyl-diphosphate:NAD+ oxidoreductase (rxn08756_c0), EC 1.17.7.4, 1.17.1.2
   H+ + NADH + 1-Hydroxy-2-methyl-2-butenyl 4-diphosphate => H2O + NAD + Isopentenyldiphosphate  (cytosol)
   Genes: QQR16651_1

10. (E)-4-hydroxy-3-methylbut-2-enyl-diphosphate synthase (rxn26477_c0), EC 1.17.7.3
   2 H+ + 2-C-methyl-D-erythritol2-4-cyclodiphosphate + 2 Reducedferredoxin => H2O + 1-Hydroxy-2-methyl-2-butenyl 4-diphosphate + 2 Oxidizedferredoxin  (cytosol)
   Genes: QQR16256_1

11. 1-Deoxy-D-xylulose-5-phosphate pyruvate-lyase (carboxylating) (rxn03909_c0), EC 2.2.1.7, 4.1.3.37
   Pyruvate + H+ + Glyceraldehyde3-phosphate => CO2 + 1-deoxy-D-xylulose5-phosphate  (cytosol)
   Genes: QQR17057_1 or QQR18648_1

12. 1-Deoxy-D-xylulose-5-phosphate isomeroreductase (rxn03958_c0), EC 1.1.1.267
   NADP + 2-C-methyl-D-erythritol4-phosphate <=> H+ + NADPH + 1-deoxy-D-xylulose5-phosphate  (cytosol)
   Genes: QQR16712_1

13. Isopentenyl phosphate isomerase (rxn13773_c0), EC 5.3.3.2
   Isopentenyl phosphate <=> DMAP  (cytosol)